GDP-mannose biosynthesis in an organism or community that the file does not name
Subsystem of filtered-Reactions.tbl (DriesClose/Validation-PaRMMoSaHN), a genome-scale metabolic model of an organism or community that the file does not name. It holds 5 reactions and 2 genes.

1. D-glucose-6-phosphate aldose-ketose-isomerase (rxn00558_c0), EC 5.3.1.9
   D-glucose-6-phosphate ⇌ D-fructose-6-phosphate  (cytosol)
   Genes: BPNJPA_03435

2. beta-D-Glucose 6-phosphate ketol-isomerase (rxn02380_c0), EC 5.3.1.9
   beta-D-Glucose 6-phosphate ⇌ D-fructose-6-phosphate  (cytosol)
   Genes: BPNJPA_03435

3. D-Mannose 6-phosphate 1,6-phosphomutase (rxn01329_c0), EC 5.4.2.8, 2.7.5.7
   D-mannose-6-phosphate ⇌ D-Mannose1-phosphate  (cytosol)
   Genes: BPNJPA_02975

4. alpha-D-Glucose 6-phosphate ketol-isomerase (rxn01977_c0), EC 5.3.1.9
   D-glucose-6-phosphate ⇌ beta-D-Glucose 6-phosphate  (cytosol)
   Genes: BPNJPA_03435

5. alpha-D-Glucose 6-phosphate ketol-isomerase (rxn15364_c0), EC 5.3.1.9
   6-O-phosphonato-alpha-D-glucopyranose ⇌ 6-O-phosphonato-beta-D-fructofuranose  (cytosol)
   Genes: BPNJPA_03435